Pyrimidine metabolism in an organism or community that the file does not name
Subsystem of Rhodobacter_fbamdl_KBase_model (kbaseapps/FBAFileUtil), a genome-scale metabolic model of an organism or community that the file does not name. It holds 44 reactions and 34 genes.
The model file names no subsystems; reactions are grouped by the subsystem or pathway that their identifiers have in BiGG, VMH, KEGG or MetaCyc, so a group may be only a fragment of its pathway.

reaction | equation | compartment | EC | gene rule | PMID
rxn01678_c0: ATP:nucleoside-diphosphate phosphatransferase | ATP + dUDP <-> dUTP + ADP | cytosol_0 | 2.7.4.6 | RSP_2894 | -
rxn01519_c0: dUTP nucleotidohydrolase | dUTP + H2O -> PPi + dUMP | cytosol_0 | 3.6.1.19, 3.6.1.23 | RSP_0598 | -
rxn01520_c0: 5,10-Methylenetetrahydrofolate:dUMP C-methyltransferase | dUMP + 5-10-Methylenetetrahydrofolate -> Dihydrofolate + dTMP | cytosol_0 | 2.1.1.45 | RSP_0390 | -
rxn01513_c0: ATP:dTMP phosphotransferase | ATP + dTMP <-> dTDP + ADP | cytosol_0 | 2.7.4.12, 2.7.4.13, 2.7.4.9 | RSP_0551 | -
rxn01512_c0: ATP:nucleoside-diphosphate phosphatransferase | ATP + dTDP <-> TTP + ADP | cytosol_0 | 2.7.4.6 | RSP_2894 | -
rxn01145_c0: Thymidylate 5'-phosphohydrolase | H2O + dTMP -> H+ + Thymidine + Phosphate | cytosol_0 | 3.1.3.35, 3.1.3.5 | RSP_0955 | -
rxn01146_c0: Thymidine:orthophosphate deoxyribosyltransferase | H+ + Thymidine + Phosphate <-> Thymine + deoxyribose-1-phosphate | cytosol_0 | 2.4.2.2, 2.4.2.4 | RSP_1595 | -
rxn01028_c0: 5,6-Dihydrothymine:NADP+ oxidoreductase | Dihydrothymine + NADP <-> Thymine + H+ + NADPH | cytosol_0 | 1.3.1.2 | RSP_0187 | -
rxn01799_c0: deoxyuridine:orthophosphate 2-deoxy-D-ribosyltransferase | Deoxyuridine + H+ + Phosphate <-> Uracil + deoxyribose-1-phosphate | cytosol_0 | 2.4.2.1, 2.4.2.23, 2.4.2.3 | RSP_2207 | -
rxn00720_c0: 5,6-Dihydrouracil:NADP+ oxidoreductase | NADP + Hydrouracil <-> Uracil + H+ + NADPH | cytosol_0 | 1.3.1.2 | RSP_0187 | -
rxn00711_c0: UMP:pyrophosphate phosphoribosyltransferase | Uracil + PRPP -> UMP + PPi | cytosol_0 | 2.4.2.9 | RSP_1598 | -
rxn00708_c0: Uridine 5'-monophosphate phosphohydrolase | UMP + H2O -> Uridine + H+ + Phosphate | cytosol_0 | 3.1.3.5 | RSP_0955 | -
rxn00776_c0: Uracil hydro-lyase (adding D-ribose 5-phosphate) | Uracil + ribose-5-phosphate -> H2O + Pseudouridine 5'-phosphate | cytosol_0 | 3.2.-.-, 4.2.1.70 | ((RSP_0571) and (RSP_1108)) or ((RSP_1506) and (RSP_2409) and (RSP_2266) and (RSP_1745)) | -
rxn01521_c0: 5'-nucleotidase (dUMP) | H2O + dUMP -> Deoxyuridine + H+ + Phosphate | cytosol_0 | 3.1.3.5 | ((RSP_0955)) or ((RSP_2545)) | -
rxn02762_c0: 2',3'-Cyclic CMP 3'-nucleotidohydrolase | 2',3'-Cyclic CMP + H2O -> 3'-CMP | cytosol_0 | 3.1.4.16 | RSP_0709 | -
rxn00717_c0: Cytosine aminohydrolase | Cytosine + H+ + H2O -> Uracil + NH3 | cytosol_0 | 3.5.4.1 | RSP_0341 | -
rxn00117_c0: ATP:nucleoside-diphosphate phosphatransferase | ATP + UDP <-> UTP + ADP | cytosol_0 | 2.7.4.6 | RSP_2894 | -
rxn00410_c0: UTP:ammonia ligase(ADP-forming) | ATP + NH3 + UTP <-> 2 H+ + Phosphate + ADP + CTP | cytosol_0 | 6.3.4.2 | RSP_0368 | -
rxn00409_c0: ATP:nucleoside-diphosphate phosphatransferase | ATP + CDP <-> ADP + CTP | cytosol_0 | 2.7.4.6 | RSP_2894 | -
rxn00407_c0: CTP aminohydrolase | H+ + H2O + CTP -> NH3 + UTP | cytosol_0 | 3.5.4.13 | RSP_2609 | -
rxn00412_c0: UTP:ammonia ligase(ADP-forming) | ATP + H2O + UTP + L-Glutamine -> 2 H+ + Phosphate + L-Glutamate + ADP + CTP | cytosol_0 | 6.3.4.2 | RSP_0368 | -
rxn01626_c0: 5,6-Dihydrouracil amidohydrolase | H2O + Hydrouracil -> H+ + 3-Ureidopropanoate | cytosol_0 | 3.5.2.2 | RSP_0183 | -
rxn00654_c0: N-Carbamoyl-beta-alanine amidohydrolase | 2 H+ + H2O + 3-Ureidopropanoate -> beta-Alanine + NH3 + CO2 | cytosol_0 | 3.5.1.6 | RSP_0184 | -
rxn00714_c0: P1,P4-Bis(5'-nucleosyl)-tetraphosphate nucleotidohydrolase | H2O + UppppU -> UMP + UTP | cytosol_0 | 3.6.1.17 | RSP_1029 | -
rxn01219_c0: ATP:CMP phosphotransferase | ATP + dCMP <-> dCDP + ADP | cytosol_0 | 2.7.4.14, 2.7.4.25 | RSP_3591 | -
rxn01673_c0: ATP:nucleoside-diphosphate phosphatransferase | ATP + dCDP <-> dCTP + ADP | cytosol_0 | 2.7.4.6 | RSP_2894 | -
rxn01672_c0: dCTP aminohydrolase | H+ + H2O + dCTP -> dUTP + NH3 | cytosol_0 | 3.5.4.13 | RSP_2609 | -
rxn01360_c0: (S)-Dihydroorotate:oxygen oxidoreductase | S-Dihydroorotate + O2 -> Orotate + H2O2 | cytosol_0 | 1.3.3.1, 1.3.98.1 | RSP_0957 | -
rxn01362_c0: Orotidine-5'-phosphate:pyrophosphate phosphoribosyltransferase | Orotate + PRPP -> PPi + Orotidylic acid | cytosol_0 | 2.4.2.10 | RSP_1929 | -
rxn00710_c0: Orotidine-5'-phosphate carboxy-lyase | H+ + Orotidylic acid -> UMP + CO2 | cytosol_0 | 4.1.1.23 | RSP_1404 | -
rxn00363_c0: Cytidine-5'-monophosphate phosphohydrolase | H2O + CMP -> Cytidine + H+ + Phosphate | cytosol_0 | 3.1.3.5, 3.1.3.91 | RSP_0955 | -
rxn01368_c0: Cytidine aminohydrolase | Cytidine + H+ + H2O -> Uridine + NH3 | cytosol_0 | 3.5.4.5 | RSP_1594 | -
rxn00707_c0: ITP:cytidine 5'-phosphotransferase | Cytidine + ITP <-> IDP + CMP | cytosol_0 | 2.7.1.48 | RSP_3591 | -
rxn00364_c0: ATP:CMP phosphotransferase | ATP + CMP <-> CDP + ADP | cytosol_0 | 2.7.4.14, 2.7.4.25 | RSP_3591 | -
rxn02522_c0: 2',3'-Cyclic UMP 3'-nucleotidohydrolase | H2O + 2',3'-Cyclic UMP -> 3'-UMP | cytosol_0 | 3.1.4.16 | RSP_0709 | -
rxn01025_c0: 5-Methylcytosine aminohydrolase | H+ + 5-Methylcytosine + H2O -> Thymine + NH3 | cytosol_0 | 3.5.4.1 | RSP_0341 | -
rxn01218_c0: 2'-Deoxycytidine 5'-monophosphate phosphohydrolase | dCMP + H2O -> H+ + Phosphate + Deoxycytidine | cytosol_0 | 3.1.3.-, 3.1.3.5 | RSP_0955 | -
rxn01800_c0: Deoxycytidine aminohydrolase | H+ + H2O + Deoxycytidine -> Deoxyuridine + NH3 | cytosol_0 | 3.5.4.14, 3.5.4.5 | RSP_1594 | -
rxn01465_c0: (S)-Dihydroorotate amidohydrolase | H2O + S-Dihydroorotate <-> H+ + N-Carbamoyl-L-aspartate | cytosol_0 | 3.5.2.3 | RSP_1003 or RSP_1930 | -
rxn00414_c0: Carbon-dioxide:L-glutamine amido-ligase (ADP-forming, | 2 ATP + H2O + L-Glutamine + H2CO3 -> H+ + Phosphate + Carbamoylphosphate + L-Glutamate + 2 ADP | cytosol_0 | 6.3.5.5 | (RSP_1874) and (RSP_0818) | -
rxn01018_c0: Carbamoyl-phosphate:L-aspartate carbamoyltransferase | L-Aspartate + Carbamoylphosphate -> 2 H+ + Phosphate + N-Carbamoyl-L-aspartate | cytosol_0 | 2.1.3.2 | RSP_1002 | -
rxn02190_c0: 5,6-Dihydrothymine amidohydrolase | Dihydrothymine + H2O -> H+ + 3-Ureidoisobutyrate | cytosol_0 | 3.5.2.2 | RSP_0183 | -
rxn03188_c0: 3-Ureidoisobutyrate amidohydrolase | 2 H+ + H2O + 3-Ureidoisobutyrate -> 3-Aminoisobutanoate + NH3 + CO2 | cytosol_0 | 3.5.1.6 | RSP_0184 | -
rxn05289_c0: TRDR | trdox + H+ + NADPH <-> NADP + trdrd | cytosol_0 | 1.6.4.5, 1.8.1.9 | RSP_1576 | -

Genes: RSP_2894, RSP_1002, RSP_0187, RSP_1404, RSP_0709, RSP_0341, RSP_0183, RSP_1029, RSP_0598, RSP_1594, RSP_3591, RSP_0368, RSP_1598, RSP_0571, RSP_1108, RSP_1506, RSP_2409, RSP_2266, RSP_1745, RSP_0957, RSP_0955, RSP_0551, RSP_0390, RSP_1003, RSP_1930, RSP_1595, RSP_2609, RSP_0184, RSP_2545, RSP_1874, RSP_0818, RSP_1576, RSP_1929, RSP_2207